One subsystem of SRR22360822_bin.19 (ParkinsonLab/Chicken_microbiome), a genome-scale metabolic model of an organism or community that the file does not name: 4 reactions and 1 gene.

- H2O + L-Methionine => NH3 + MTTL + 2-Oxobutyrate in the cytosol. L-methionine methanethiol-lyase (deaminating;2-oxobutanoate-forming) (EC 4.4.1.11), encoded by k141_76416_1760_567. KEGG R00654; MetaNetX MNXR101474.
- H2O + Selenomethionine <=> NH3 + 2-Oxobutyrate + Methaneselenol in the cytosol. Selenomethionine methanethiol-lyase (deaminating) (EC 4.4.1.11), encoded by k141_76416_1760_567. KEGG R04770; MetaNetX MNXR109104.
- L-Methionine <=> MTTL + 2-Aminobut-2-enoate in the cytosol. L-methionine methanethiol-lyase (EC 4.4.1.11), encoded by k141_76416_1760_567. KEGG R08635; MetaNetX MNXR112155.
- H2O + 2-Aminobut-2-enoate => NH3 + 2-Oxobutyrate in the cytosol. 2-Aminobut-2-enoate aminohydrolase (spontaneous) (EC 4.4.1.11), encoded by k141_76416_1760_567. KEGG R08637; MetaNetX MNXR112157.

Subsystem: dimethyl sulfide biosynthesis from methionine